Gut microbiome atlas model msp_0060: Biosynthesis of 12-, 14- and 16-membered macrolides
Organism: Lachnospiraceae bacterium CIM:MAG 844 / Firmicutes bacterium CAG:95 (metagenomic species pangenome msp_0060)
16 reactions.
The model file names no subsystems; reactions are grouped by the subsystem or pathway that their identifiers have in BiGG, VMH, KEGG or MetaCyc, so a group may be only a fragment of its pathway.

reaction | equation | compartment | EC | gene rule | PMID
rxn04345 | dTDP-L-oleandrose + Avermectin B2a aglycone <=> dTDP + Avermectin B2a monosaccharide | cytosol | 2.4.1.- | - | -
rxn04346 | dTDP-L-oleandrose + Avermectin B2a monosaccharide <=> dTDP + Avermectin B2a | cytosol | 2.4.1.- | - | -
rxn04347 | dTDP-L-oleandrose + Avermectin A2a aglycone <=> dTDP + Avermectin A2a monosaccharide | cytosol | 2.4.1.- | - | -
rxn04348 | dTDP-L-oleandrose + Avermectin A2a monosaccharide <=> dTDP + Avermectin A2a | cytosol | 2.4.1.- | - | -
rxn04349 | dTDP-L-oleandrose + Avermectin B1a aglycone <=> dTDP + Avermectin B1a monosaccharide | cytosol | 2.4.1.- | - | -
rxn04350 | dTDP-L-oleandrose + Avermectin B1a monosaccharide <=> dTDP + Avermectin B1a | cytosol | 2.4.1.- | - | -
rxn04351 | dTDP-L-oleandrose + Avermectin A1a aglycone <=> dTDP + Avermectin A1a monosaccharide | cytosol | 2.4.1.- | - | -
rxn04352 | dTDP-L-oleandrose + Avermectin A1a monosaccharide <=> dTDP + Avermectin A1a | cytosol | 2.4.1.- | - | -
rxn04353 | dTDP-L-oleandrose + Avermectin B2b aglycone <=> dTDP + Avermectin B2b monosaccharide | cytosol | 2.4.1.- | - | -
rxn04354 | dTDP-L-oleandrose + Avermectin B2b monosaccharide <=> dTDP + Avermectin B2b | cytosol | 2.4.1.- | - | -
rxn04355 | dTDP-L-oleandrose + Avermectin A2b aglycone <=> dTDP + Avermectin A2b monosaccharide | cytosol | 2.4.1.- | - | -
rxn04356 | dTDP-L-oleandrose + Avermectin A2b monosaccharide <=> dTDP + Avermectin A2b | cytosol | 2.4.1.- | - | -
rxn04357 | dTDP-L-oleandrose + Avermectin B1b aglycone <=> dTDP + Avermectin B1b monosaccharide | cytosol | 2.4.1.- | - | -
rxn04358 | dTDP-L-oleandrose + Avermectin B1b monosaccharide <=> dTDP + Avermectin B1b | cytosol | 2.4.1.- | - | -
rxn04359 | dTDP-L-oleandrose + Avermectin A1b aglycone <=> dTDP + Avermectin A1b monosaccharide | cytosol | 2.4.1.- | - | -
rxn04360 | dTDP-L-oleandrose + Avermectin A1b monosaccharide <=> dTDP + Avermectin A1b | cytosol | 2.4.1.- | - | -